Transport in Acidobacterium capsulatum ATCC 51196
Subsystem of EMBL GEMs Acidobacterium capsulatum ATCC 51196, a genome-scale metabolic model of Acidobacterium capsulatum ATCC 51196. It holds 52 reactions and 30 genes.
The model file names no subsystems; reactions are grouped by the subsystem or pathway that their identifiers have in BiGG, VMH, KEGG or MetaCyc, so a group may be only a fragment of its pathway.

1. 2 Phosphoglycolate transport inout via proton symport
   H+ [extracellular space] + 2-Phosphoglycolate [extracellular space] <=> 2-Phosphoglycolate [cytosol] + H+ [cytosol]

2. 4 aminobenzoate extracellular to cytosol
   4-Aminobenzoate [extracellular space] <=> 4-Aminobenzoate [cytosol]

3. AMP transport inout via proton symport
   AMP [extracellular space] + H+ [extracellular space] <=> AMP [cytosol] + H+ [cytosol]

4. L-arabinose transport via proton symport
   L-Arabinose [extracellular space] + H+ [extracellular space] <=> L-Arabinose [cytosol] + H+ [cytosol]
   Genes: WP_012680436.1

5. Calcium efflux  via ABC system, EC 3.6.3, 3.6.3.8
   ATP [cytosol] + Calcium [cytosol] + H2O [cytosol] => ADP [cytosol] + H+ [cytosol] + Phosphate [cytosol] + Calcium [extracellular space]
   Genes: WP_083770546.1

6. Cadmium transport out via ABC system, EC 3.6.3.46
   ATP [cytosol] + Cadmium [cytosol] + H2O [cytosol] => ADP [cytosol] + H+ [cytosol] + Phosphate [cytosol] + Cadmium [extracellular space]
   Genes: WP_015897762.1

7. Choline transport via ABC system
   ATP [cytosol] + H2O [cytosol] + Choline [extracellular space] => ADP [cytosol] + Choline [cytosol] + H+ [cytosol] + Phosphate [cytosol]
   Genes: WP_015895810.1 and WP_015895811.1 and WP_015895812.1

8. Citrate transport in via Zn complex
   Citrate [extracellular space] + H+ [extracellular space] + Zinc [extracellular space] => Citrate [cytosol] + H+ [cytosol] + Zinc [cytosol]

9. L-carnitine transport via ABC system
   ATP [cytosol] + H2O [cytosol] + L-Carnitine [extracellular space] => ADP [cytosol] + L-Carnitine [cytosol] + H+ [cytosol] + Phosphate [cytosol]
   Genes: WP_015895810.1 and WP_015895811.1 and WP_015895812.1

10. Copper export via ATPase, EC 3.6.3.4
   ATP [cytosol] + Cu2+ [cytosol] + H2O [cytosol] => ADP [cytosol] + H+ [cytosol] + Phosphate [cytosol] + Cu2+ [extracellular space]
   Genes: WP_015896361.1 or WP_041839140.1

11. Cys Gly transport in via symport
   Cys-Gly [extracellular space] + H+ [extracellular space] => Cys-Gly [cytosol] + H+ [cytosol]

12. Cytidine transport in via proton symport
   Cytidine [extracellular space] + H+ [extracellular space] => Cytidine [cytosol] + H+ [cytosol]
   Genes: WP_015896843.1

13. Dextrin transport in via proton symport
   H+ [extracellular space] + Dextrin [extracellular space] => H+ [cytosol] + Dextrin [cytosol]

14. Iron (II) transport via ABC system
   ATP [cytosol] + H2O [cytosol] + Fe2+ [extracellular space] => ADP [cytosol] + Fe2+ [cytosol] + H+ [cytosol] + Phosphate [cytosol]
   Genes: WP_012680750.1 or WP_015897178.1 or WP_015897258.1

15. D-galactonate transport via proton symport, reversible
   D-Galactonate [extracellular space] + H+ [extracellular space] <=> D-Galactonate [cytosol] + H+ [cytosol]
   Genes: WP_015897014.1

16. D galactose transport in via proton symport
   D-Galactose [extracellular space] + H+ [extracellular space] => D-Galactose [cytosol] + H+ [cytosol]
   Genes: WP_012680436.1 or WP_015897604.1 or WP_015898073.1

17. Galactitol transport via PEP:Pyr PTS
   Phosphoenolpyruvate [cytosol] + Galactitol [extracellular space] => Galactitol 1-phosphate [cytosol] + Pyruvate [cytosol]

18. D-galacturonate transport via proton symport, reversible
   D-Galacturonate [extracellular space] + H+ [extracellular space] <=> D-Galacturonate [cytosol] + H+ [cytosol]
   Genes: WP_015897014.1 or WP_015897748.1

19. Gamma butyrobetaine transport in via ABC system
   ATP [cytosol] + H2O [cytosol] + Gamma-butyrobetaine [extracellular space] => ADP [cytosol] + Gamma-butyrobetaine [cytosol] + H+ [cytosol] + Phosphate [cytosol]
   Genes: WP_015895810.1 and WP_015895811.1 and WP_015895812.1

20. D-glucuronate transport via proton symport, reversible
   D-Glucuronate [extracellular space] + H+ [extracellular space] <=> D-Glucuronate [cytosol] + H+ [cytosol]
   Genes: WP_015897014.1 or WP_015897748.1

21. Glucan transport via ATP transporter
   ATP [cytosol] + H2O [cytosol] + Beta-1,3/1,4-glucan (Barley, n=6, Glc beta1->3,4 Glc) [extracellular space] => ADP [cytosol] + H+ [cytosol] + Phosphate [cytosol] + Beta-1,3/1,4-glucan (Barley, n=6, Glc beta1->3,4 Glc) [cytosol]

22. Glucan transport via ATP transporter
   ATP [cytosol] + H2O [cytosol] + Beta-1,3/1,4-glucan (Barley, n=4, Glc beta1->3,4 Glc) [extracellular space] => ADP [cytosol] + H+ [cytosol] + Phosphate [cytosol] + Beta-1,3/1,4-glucan (Barley, n=4, Glc beta1->3,4 Glc) [cytosol]

23. Glycine betaine transport via ABC system
   ATP [cytosol] + H2O [cytosol] + Glycine betaine [extracellular space] => ADP [cytosol] + Glycine betaine [cytosol] + H+ [cytosol] + Phosphate [cytosol]
   Genes: WP_015895810.1 and WP_015895811.1 and WP_015895812.1

24. Glycine betaine transport via proton symport, reversible
   Glycine betaine [extracellular space] + H+ [extracellular space] <=> Glycine betaine [cytosol] + H+ [cytosol]

25. Glycerol transport via uniport (facilitated diffusion)
   Glycerol [extracellular space] => Glycerol [cytosol]
   Genes: WP_015896007.1

26. Hexadecanoate transport via proton symport
   H+ [periplasm] + Hexadecanoate (n-C16:0) [periplasm] => H+ [cytosol] + Hexadecanoate (n-C16:0) [cytosol]

27. Inositol transport in via proton symport
   H+ [extracellular space] + Myo-Inositol [extracellular space] <=> H+ [cytosol] + Myo-Inositol [cytosol]
   Genes: WP_052294817.1

28. Potassium ABC transporter, EC 3.6.3.12
   ATP [cytosol] + H2O [cytosol] + Potassium [extracellular space] => ADP [cytosol] + H+ [cytosol] + Potassium [cytosol] + Phosphate [cytosol]
   Genes: WP_012680823.1 and WP_012680824.1 and WP_012680825.1

29. Laminoribiose transport via ABC-transporter
   ATP [cytosol] + H2O [cytosol] + Laminaribiose [extracellular space] => ADP [cytosol] + H+ [cytosol] + Phosphate [cytosol] + Laminaribiose [cytosol]

30. MALTHPabc
   ATP [cytosol] + H2O [cytosol] + Maltoheptaose [extracellular space] => ADP [cytosol] + H+ [cytosol] + Maltoheptaose [cytosol] + Phosphate [cytosol]

31. Mannotetraose transport via ABC transporter
   ATP [cytosol] + H2O [cytosol] + Mannotetraose [extracellular space] => ADP [cytosol] + H+ [cytosol] + Phosphate [cytosol] + Mannotetraose [cytosol]

32. Magnesium transport in/out via permease (no H+)
   Magnesium [extracellular space] => Magnesium [cytosol]
   Genes: WP_015898026.1

33. Manganese transport in via proton symport
   H+ [extracellular space] + Mn2+ [extracellular space] => H+ [cytosol] + Mn2+ [cytosol]
   Genes: WP_015897730.1 or WP_015898027.1

34. Ammonia ireversible transport (periplasm)
   H+ [periplasm] + Ammonium [periplasm] => H+ [cytosol] + Ammonium [cytosol]
   Genes: WP_015896401.1

35. Nickel transport via ABC system, EC 3.6.3.24
   ATP [cytosol] + H2O [cytosol] + Nickel [extracellular space] => ADP [cytosol] + H+ [cytosol] + Nickel [cytosol] + Phosphate [cytosol]
   Genes: WP_015897695.1

36. O-antigen unit (O5) translocase
   H+ [periplasm] + Undecaprenyl diphosphate galactose-rhamnose-mannose-abequose-acetyl [cytosol] => H+ [cytosol] + Undecaprenyl diphosphate galactose-rhamnose-mannose-abequose-acetyl [periplasm]

37. O-antigen unit (O5) translocase
   Undecaprenyl diphosphate galactose-rhamnose-mannose-abequose-acetyl [periplasm] => Undecaprenyl diphosphate galactose-rhamnose-mannose-abequose-acetyl [extracellular space]

38. Octadecanoate transport via proton symport
   H+ [periplasm] + Octadecanoate (n-C18:0) [periplasm] => H+ [cytosol] + Octadecanoate (n-C18:0) [cytosol]

39. Octadecenoate transport via proton symport
   H+ [periplasm] + Octadecenoate (n-C18:1) [periplasm] => H+ [cytosol] + Octadecenoate (n-C18:1) [cytosol]

40. Pdima translocase
   Phthiocerol dimycocerosate A (Mtb) [cytosol] => Phthiocerol dimycocerosate A (Mtb) [extracellular space]

41. Phosphate transport via ABC system, EC 3.6.3.27
   ATP [cytosol] + H2O [cytosol] + Phosphate [extracellular space] => ADP [cytosol] + H+ [cytosol] + 2 Phosphate [cytosol]
   Genes: WP_015896097.1 or WP_015897627.1

42. SKMt2
   H+ [extracellular space] + Shikimate [extracellular space] <=> H+ [cytosol] + Shikimate [cytosol]

43. Sulfate transport in via proton symport
   H+ [extracellular space] + Sulfate [extracellular space] => H+ [cytosol] + Sulfate [cytosol]
   Genes: WP_041839439.1

44. Sulfur diffusion
   Sulfur [extracellular space] <=> Sulfur [cytosol]
   Genes: none (spontaneous)

45. Thymidine transport in via proton symport
   H+ [extracellular space] + Thymidine [extracellular space] => H+ [cytosol] + Thymidine [cytosol]
   Genes: WP_015896843.1

46. Tetradecanoate transport via proton symport
   H+ [periplasm] + Tetradecanoate (n-C14:0) [periplasm] => H+ [cytosol] + Tetradecanoate (n-C14:0) [cytosol]

47. Xylotriose ABC transport
   ATP [cytosol] + H2O [cytosol] + Xylotriose [extracellular space] => ADP [cytosol] + H+ [cytosol] + Phosphate [cytosol] + Xylotriose [cytosol]

48. Oligo-xylan ABC transport
   ATP [cytosol] + H2O [cytosol] + Xylan (4 backbone units, 1 glcur side chain) [extracellular space] => ADP [cytosol] + H+ [cytosol] + Phosphate [cytosol] + Xylan (4 backbone units, 1 glcur side chain) [cytosol]

49. Xylobiose ABC transport
   ATP [cytosol] + H2O [cytosol] + Xylobiose [extracellular space] => ADP [cytosol] + H+ [cytosol] + Phosphate [cytosol] + Xylobiose [cytosol]

50. D-xylose transport in via proton symport
   H+ [extracellular space] + D-Xylose [extracellular space] => H+ [cytosol] + D-Xylose [cytosol]
   Genes: WP_012680436.1 or WP_015895956.1 or WP_052294817.1

51. Citrate transport in via Co complex
   Citrate [extracellular space] + Co2+ [extracellular space] + H+ [extracellular space] => Citrate [cytosol] + Co2+ [cytosol] + H+ [cytosol]

52. Cobalt (Co+2) transport via diffusion (extracellular to cytoplasm)
   Co2+ [cytosol] <=> Co2+ [extracellular space]